A KEGG organism pathway
Organism: Pampinifervens diazotrophicum (Prokaryotes > Bacteria > Aquificota > Pampinifervens)
Projected from a reference pathway through KEGG orthologs, so not all of it need apply to this organism.
Only part of this genome's gene assignments is listed here.

Reaction sequence 1 (genes listed for only part of it):
1) D-Fructose 6-phosphate + D-Glyceraldehyde 3-phosphate <=> D-Erythrose 4-phosphate + D-Xylulose 5-phosphate (R01067, EC 2.2.1.1). Catalysed by transketolase: tkt (IAE16_05405).
2) D-Erythrose 4-phosphate + D-Fructose 6-phosphate <=> Sedoheptulose 7-phosphate + D-Glyceraldehyde 3-phosphate. Sedoheptulose 7-phosphate + D-Glyceraldehyde 3-phosphate <=> D-Erythrose 4-phosphate + D-Fructose 6-phosphate (R08575, EC 2.2.1.2). Catalysed by transaldolase: fsa (IAE16_01870).
3) Sedoheptulose 7-phosphate + D-Glyceraldehyde 3-phosphate <=> D-Ribose 5-phosphate + D-Xylulose 5-phosphate (R01641, EC 2.2.1.1). Catalysed by transketolase: tkt.
4) D-Xylulose 5-phosphate <=> D-Ribulose 5-phosphate. Reaction R01529.
5) D-Ribulose 5-phosphate <=> D-Ribose 5-phosphate. D-Ribose 5-phosphate <=> D-Ribulose 5-phosphate (R01056, EC 5.3.1.6). Catalysed by ribose 5-phosphate isomerase B: rpiB (IAE16_03820).

Reaction sequence 2 (genes listed for only part of it):
1) beta-D-Glucose 6-phosphate => D-Glucono-1,5-lactone 6-phosphate. beta-D-Glucose 6-phosphate + NADP+ <=> D-Glucono-1,5-lactone 6-phosphate + NADPH + H+ (R02736, EC 1.1.1.363, 1.1.1.49). Catalysed by glucose-6-phosphate 1-dehydrogenase: zwf (IAE16_05040). Alternatively: beta-D-Glucose 6-phosphate + NAD+ <=> D-Glucono-1,5-lactone 6-phosphate + NADH + H+ (R10907, EC 1.1.1.363). Catalysed by glucose-6-phosphate 1-dehydrogenase: zwf.
2) D-Glucono-1,5-lactone 6-phosphate => 6-Phospho-D-gluconate. Reaction R02035.
3) 6-Phospho-D-gluconate => D-Ribulose 5-phosphate. 6-Phospho-D-gluconate + NADP+ <=> D-Ribulose 5-phosphate + CO2 + NADPH + H+ (R01528, EC 1.1.1.44). Catalysed by 6-phosphogluconate dehydrogenase: gnd (IAE16_05045). Alternatively: 6-Phospho-D-gluconate + NAD+ <=> D-Ribulose 5-phosphate + CO2 + NADH + H+ (R10221, EC 1.1.1.343). Catalysed by 6-phosphogluconate dehydrogenase: gnd.
4) D-Ribulose 5-phosphate <=> D-Xylulose 5-phosphate. Reaction R01529.
5) From the product of step 3: D-Ribulose 5-phosphate <=> D-Ribose 5-phosphate. Reaction R01056 (rpiB), as in step 5 of reaction sequence 1.
6) D-Ribose 5-phosphate + D-Xylulose 5-phosphate <=> Sedoheptulose 7-phosphate + D-Glyceraldehyde 3-phosphate. Reaction R01641 (tkt), as in step 3 of reaction sequence 1.
7) Sedoheptulose 7-phosphate + D-Glyceraldehyde 3-phosphate <=> D-Erythrose 4-phosphate + D-Fructose 6-phosphate. Reaction R08575 (fsa), as in step 2 of reaction sequence 1.
8) D-Erythrose 4-phosphate + D-Xylulose 5-phosphate <=> D-Fructose 6-phosphate + D-Glyceraldehyde 3-phosphate. Reaction R01067 (tkt), as in step 1 of reaction sequence 1.
9) D-Fructose 6-phosphate <=> alpha-D-Glucose 6-phosphate. alpha-D-Glucose 6-phosphate <=> D-Fructose 6-phosphate (R13199, EC 5.3.1.9). Catalysed by glucose/mannose-6-phosphate isomerase: IAE16_02910.
10) alpha-D-Glucose 6-phosphate <=> beta-D-Glucose 6-phosphate (R02739, EC 5.3.1.9). Catalysed by glucose/mannose-6-phosphate isomerase: IAE16_02910.

Further reactions:
* Acetyl-CoA => Malonyl-CoA. ATP + Acetyl-CoA + HCO3- <=> ADP + Orthophosphate + Malonyl-CoA (R00742, EC 6.4.1.2). Catalysed by acetyl-CoA carboxylase, biotin carboxylase subunit: accC (IAE16_09365); acetyl-CoA carboxylase carboxyl transferase subunit beta: accD (IAE16_04125); acetyl-CoA carboxylase biotin carboxyl carrier protein: accB (IAE16_01990).
* Succinate <=> Succinyl-CoA. ATP + Succinate + CoA <=> ADP + Orthophosphate + Succinyl-CoA (R00405, EC 6.2.1.5). Catalysed by succinyl-CoA synthetase alpha subunit: sucD (IAE16_08640); succinyl-CoA synthetase beta subunit: sucC (IAE16_08645).
* 3-Phospho-D-glyceroyl phosphate <=> D-Glyceraldehyde 3-phosphate. D-Glyceraldehyde 3-phosphate + Orthophosphate + NAD+ <=> 3-Phospho-D-glyceroyl phosphate + NADH + H+ (R01061, EC 1.2.1.12). Catalysed by glyceraldehyde 3-phosphate dehydrogenase (phosphorylating): gap (IAE16_09265).
* D-Glyceraldehyde 3-phosphate <=> Glycerone phosphate (R01015, EC 5.3.1.1). Catalysed by triosephosphate isomerase (TIM): tpiA (IAE16_03745).
* D-Glyceraldehyde 3-phosphate + Glycerone phosphate <=> D-Fructose 1,6-bisphosphate. D-Fructose 1,6-bisphosphate <=> Glycerone phosphate + D-Glyceraldehyde 3-phosphate (R01068, EC 4.1.2.13). Catalysed by fructose 1,6-bisphosphate aldolase/phosphatase: fbp (IAE16_09125); fructose-bisphosphate aldolase / 2-amino-3,7-dideoxy-D-threo-hept-6-ulosonate synthase: IAE16_05120.
* D-Fructose 1,6-bisphosphate => D-Fructose 6-phosphate. D-Fructose 1,6-bisphosphate + H2O <=> D-Fructose 6-phosphate + Orthophosphate (R00762, EC 3.1.3.11). Catalysed by fructose 1,6-bisphosphate aldolase/phosphatase: fbp.
* Pyruvate => Oxaloacetate. ATP + Pyruvate + HCO3- <=> ADP + Orthophosphate + Oxaloacetate (R00344, EC 6.4.1.1). Catalysed by pyruvate carboxylase subunit B: oadA (IAE16_04490).
* Fumarate <=> Succinate. Succinate + NAD+ <=> Fumarate + NADH + H+ (R00402, EC 1.3.1.6). Catalysed by NADH-dependent fumarate reductase subunit B: IAE16_06165; NADH-dependent fumarate reductase subunit C: IAE16_08975; NADH-dependent fumarate reductase subunit E: IAE16_07075.
* Citrate => (3S)-Citryl-CoA. ATP + Citrate + CoA <=> ADP + Orthophosphate + (3S)-Citryl-CoA (R01322, EC 6.2.1.18). Catalysed by citryl-CoA synthetase large subunit: IAE16_08385; citryl-CoA synthetase small subunit: IAE16_02835.
* (3S)-Citryl-CoA => Oxaloacetate + Acetyl-CoA. (3S)-Citryl-CoA <=> Acetyl-CoA + Oxaloacetate (R00354, EC 4.1.3.34). Catalysed by citryl-CoA lyase: IAE16_01060.
* 2-Phospho-D-glycerate <=> Phosphoenolpyruvate. 2-Phospho-D-glycerate <=> Phosphoenolpyruvate + H2O (R00658, EC 4.2.1.11). Catalysed by enolase 1/2/3: eno (IAE16_04365).
* Glycine => Ammonia. Glycine + Tetrahydrofolate + NAD+ <=> 5,10-Methylenetetrahydrofolate + Ammonia + CO2 + NADH + H+ (R01221, EC 1.4.1.27). Catalysed by glycine cleavage system P protein (glycine dehydrogenase) subunit 1: gcvPA (IAE16_02335); glycine cleavage system T protein (aminomethyltransferase): gcvT (IAE16_03755).
* Acetate => Acetyl-CoA. ATP + Acetate + CoA <=> AMP + Diphosphate + Acetyl-CoA (R00235, EC 6.2.1.1). Catalysed by acetyl-CoA synthetase: acs (IAE16_00835).
* 10-Formyltetrahydrofolate => 5,10-Methenyltetrahydrofolate. 5,10-Methenyltetrahydrofolate + H2O <=> 10-Formyltetrahydrofolate + H+ (R01655, EC 3.5.4.9). Catalysed by methylenetetrahydrofolate dehydrogenase (NADP+) / methenyltetrahydrofolate cyclohydrolase: folD (IAE16_04140).
* 5,10-Methenyltetrahydrofolate => 5,10-Methylenetetrahydrofolate. 5,10-Methylenetetrahydrofolate + NADP+ <=> 5,10-Methenyltetrahydrofolate + NADPH (R01220, EC 1.5.1.5). Catalysed by methylenetetrahydrofolate dehydrogenase (NADP+) / methenyltetrahydrofolate cyclohydrolase: folD.
* 5,10-Methylenetetrahydrofolate => 5-Methyltetrahydrofolate. 5-Methyltetrahydrofolate + NAD+ <=> 5,10-Methylenetetrahydrofolate + NADH + H+ (R07168, EC 1.5.1.54). Catalysed by methylenetetrahydrofolate reductase (NADH): metF (IAE16_02400).
* Glycine + Lipoylprotein <=> [Protein]-S8-aminomethyldihydrolipoyllysine + CO2 (R03425, EC 1.4.4.2). Catalysed by glycine cleavage system P protein (glycine dehydrogenase) subunit 1: gcvPA.
* [Protein]-S8-aminomethyldihydrolipoyllysine + Tetrahydrofolate <=> Dihydrolipoylprotein + 5,10-Methylenetetrahydrofolate + Ammonia (R04125, EC 2.1.2.10). Catalysed by glycine cleavage system T protein (aminomethyltransferase): gcvT.
* 3-Phospho-D-glycerate => 3-Phosphonooxypyruvate. 3-Phospho-D-glycerate + NAD+ <=> 3-Phosphonooxypyruvate + NADH + H+ (R01513, EC 1.1.1.95). Catalysed by D-3-phosphoglycerate dehydrogenase / 2-oxoglutarate reductase: serA (IAE16_09730).
* D-Ribose 5-phosphate <=> 5-Phospho-alpha-D-ribose 1-diphosphate. ATP + D-Ribose 5-phosphate <=> AMP + 5-Phospho-alpha-D-ribose 1-diphosphate (R01049, EC 2.7.6.1). Catalysed by ribose-phosphate pyrophosphokinase: IAE16_04435.
* Pyruvate => Acetyl-CoA. Pyruvate + CoA + NAD+ <=> Acetyl-CoA + CO2 + NADH + H+ (R00209, EC 1.2.1.104). Catalysed by pyruvate dehydrogenase E1 component subunit alpha: IAE16_02155.
* alpha-D-Glucose 6-phosphate <=> beta-D-Fructose 6-phosphate (R02740, EC 5.3.1.9). Catalysed by glucose/mannose-6-phosphate isomerase: IAE16_02910.
* Formate => CO2. Formate + NAD+ <=> H+ + CO2 + NADH (R00519, EC 1.17.1.9). Catalysed by formate dehydrogenase major subunit: fdnG (IAE16_08215); formate dehydrogenase iron-sulfur subunit: fdxH (IAE16_08210).

The pathway described above: Carbon metabolism - Pampinifervens diazotrophicum
KEGG pathway pdiz01200
Class: Pathway map

Modules complete in this genome:
* PRPP biosynthesis, ribose-5P => PRPP (M00005)
* Pentose phosphate pathway, non-oxidative phase, fructose-6P => ribose-5P (M00007)
